Cardiolipin Biosynthesis CL(12:0/i-14:0/i-17:0/22:0) (SMP0620737)

Organism: Rattus norvegicus
Category: Metabolite Pathway / Metabolic
Propagated by homology from SMP0193810

Summary:
Cardiolipin (CL) is an important component of the inner mitochondrial membrane where it constitutes about 20% of the total lipid composition. It is essential for the optimal function of numerous enzymes that are involved in mitochondrial energy metabolism (Wikipedia). Cardiolipin biosynthesis occurs mainly in the mitochondria, but there also exists an alternative synthesis route for CDP-diacylglycerol that takes place in the endoplasmic reticulum. This second route may supplement this pathway. All membrane-localized enzymes are coloured dark green in the image. First, dihydroxyacetone phosphate (or glycerone phosphate) from glycolysis is used by the cytosolic enzyme glycerol-3-phosphate dehydrogenase [NAD(+)] to synthesize sn-glycerol 3-phosphate. Second, the mitochondrial outer membrane enzyme glycerol-3-phosphate acyltransferase esterifies an acyl-group to the sn-1 position of sn-glycerol 3-phosphate to form 1-acyl-sn-glycerol 3-phosphate (lysophosphatidic acid or LPA). Third, the enzyme 1-acyl-sn-glycerol-3-phosphate acyltransferase converts LPA into phosphatidic acid (PA or 1,2-diacyl-sn-glycerol 3-phosphate) by esterifying an acyl-group to the sn-2 position of the glycerol backbone. PA is then transferred to the inner mitochondrial membrane to continue cardiolipin synthesis. Fourth, magnesium-dependent phosphatidate cytidylyltransferase catalyzes the conversion of PA into CDP-diacylglycerol. Fifth, CDP-diacylglycerol--glycerol-3-phosphate 3-phosphatidyltransferase synthesizes phosphatidylglycerophosphate (PGP). Sixth, phosphatidylglycerophosphatase and protein-tyrosine phosphatase dephosphorylates PGP to form phosphatidylglycerol (PG). Last, cardiolipin synthase catalyzes the synthesis of cardiolipin by transferring a phosphatidyl group from a second CDP-diacylglycerol to PG. It requires a divalent metal cation cofactor.

References:
PMID 15057822, PMID 22673903, PMID 15489334, PMID 15632090